One subsystem of Lactobacillus plantarum strain Zhang-LL (Tjmoutinho/Lactobacillus), a genome-scale metabolic model of Lactiplantibacillus plantarum: 4 reactions and 3 genes.
The model file names no subsystems; reactions are grouped by the subsystem or pathway that their identifiers have in BiGG, VMH, KEGG or MetaCyc, so a group may be only a fragment of its pathway.

- H2O + H+ + Cyromazine <-> NH3 + N-Cyclopropylammeline in the cytosol. rxn04779 (EC 3.5.4.-), encoded by 1590_._185_._peg_._1713.
- H2O + H+ + N-Cyclopropylammeline <-> NH3 + N-Cyclopropylammelide in the cytosol. rxn04780 (EC 3.5.4.-), encoded by 1590_._185_._peg_._1713.
- H2O + H+ + N-Cyclopropylammelide <-> Cyanuric acid + Cyclopropylamine in the cytosol. rxn04781 (EC 3.5.4.-), encoded by 1590_._185_._peg_._1713.
- H2O + Biuret <-> NH3 + Allophanate in the cytosol. biuret amidohydrolase (EC 3.5.1.84), encoded by 1590_._185_._peg_._1734 or 1590_._185_._peg_._2408.

Genes: 1590_._185_._peg_._1713, 1590_._185_._peg_._1734, 1590_._185_._peg_._2408

Subsystem: Atrazine degradation